Glutathione metabolism in Prevotella jejuni
Subsystem of 1177574.116 (emmamglass/ProbioticsAndWomensHealth), a genome-scale metabolic model of Prevotella jejuni. It holds 3 reactions and 9 genes.
The model file names no subsystems; reactions are grouped by the subsystem or pathway that their identifiers have in BiGG, VMH, KEGG or MetaCyc, so a group may be only a fragment of its pathway.
Identifiers like pje:CRM71_05055 are KEGG genes, often of other species, which seem to stand in for this genome's matching genes.

1. GLUTATHIONE PEROXIDASE 6 (rxn33349_c), EC 1.11.1.9
   H2O2 + 2 GSH → 2 H2O + Oxidized glutathione  (cytosol)
   Genes: pje:CRM71_05055 or pje:CRM71_00270 or sri:SELR_pSRC200810 or pje:CRM71_09960

2. Cytosol Aminopeptidase (rxn31689_c), EC 3.4.11.1, 3.4.11.2, 3.4.11.23
   R-S-Cysteinylglycine + H2O ⇌ Glycine + R-S-Alanine  (cytosol)
   Genes: pje:CRM71_05835 or asx:CDL62_03600 or tid:Thein_1728 or pje:CRM71_10710 or nco:AAW31_09975

3. L-cysteinylglycine dipeptidase (rxn32991_c), EC 3.4.11.1, 3.4.11.2, 3.4.11.23
   Cys-Gly + H2O ⇌ L-Cysteine + Glycine  (cytosol)
   Genes: pje:CRM71_05835 or asx:CDL62_03600 or tid:Thein_1728 or pje:CRM71_10710 or nco:AAW31_09975